AGORA 1.03 Acinetobacter pittii ANC 4052: Fatty acid synthesis (part 2 of 2)
Organism: Acinetobacter pittii ANC 4052
172 reactions and 43 genes.

94. 10-methyl-undecanoyl-ACPmalonyl-[acyl-carrier-protein] C-acyltransferase (decarboxylating) (3OAS10M11)
   10-methyl-undecanoyl-ACP + H+ + Malonyl-[acyl-carrier protein] → 12-methyl-3-oxo-tridecanoyl-ACP + acyl carrier protein + CO2  (cytosol)
   Genes: unknown gene and g.31207.CDS.2888

95. 12-methyl-3-oxo-tridecanoyl-ACPNADP+ oxidoreductase (3OAR12M13)
   12-methyl-3-oxo-tridecanoyl-ACP + H+ + NADPH ⇌ 12-methyl-3-hydroxy-tridecanoyl-ACP + NADP+  (cytosol)
   Genes: g.31207.CDS.1848 or g.31207.CDS.2173 or g.31207.CDS.940 or g.31207.CDS.941 or g.31207.CDS.3333 or g.31207.CDS.2613 or g.31207.CDS.838 or g.31207.CDS.2085 or g.31207.CDS.2145 or g.31207.CDS.968 or g.31207.CDS.671 or g.31207.CDS.265 or g.31207.CDS.2407

96. 10-methyl-trans-undec-2-enoyl-ACPNAD+ oxidoreductase (A-specific) (EAR10M11x)
   10-methyl-trans-undec-2-enoyl-ACP + H+ + NADH → 10-methyl-undecanoyl-ACP + NAD+  (cytosol)
   Genes: g.31207.CDS.1283

97. 12mttritec2eACP[c][e]:nad[c]P+ oxidoreductase (A-specific) (EAR12M13)
   12-methyl-trans-tridec-2-enoyl-ACP + H+ + NADPH → 12-methyl-tridecanoyl-ACP + NADP+  (cytosol)
   Genes: g.31207.CDS.266

98. 12-methyl-tridecanoyl-ACPmalonyl-[acyl-carrier-protein] C-acyltransferase (decarboxylating) (3OAS12M13)
   12-methyl-tridecanoyl-ACP + H+ + Malonyl-[acyl-carrier protein] → 14-methyl-3-oxo-pentadecanoyl-ACP + acyl carrier protein + CO2  (cytosol)
   Genes: g.31207.CDS.2888 and unknown gene

99. 14-methyl-3-oxo-pentadecanoyl-ACPNADP+ oxidoreductase (3OAR14M15)
   14-methyl-3-oxo-pentadecanoyl-ACP + H+ + NADPH ⇌ 14-methyl-3-hydroxy-pentadecanoyl-ACP + NADP+  (cytosol)
   Genes: g.31207.CDS.2173 or g.31207.CDS.940 or g.31207.CDS.1848 or g.31207.CDS.671 or g.31207.CDS.968 or g.31207.CDS.265 or g.31207.CDS.2407 or g.31207.CDS.838 or g.31207.CDS.2613 or g.31207.CDS.2085 or g.31207.CDS.2145 or g.31207.CDS.3333 or g.31207.CDS.941

100. 12-methyl-trans-tridec-2-enoyl-ACPNAD+ oxidoreductase (A-specific) (EAR12M13x)
   12-methyl-trans-tridec-2-enoyl-ACP + H+ + NADH → 12-methyl-tridecanoyl-ACP + NAD+  (cytosol)
   Genes: g.31207.CDS.1283

101. 14mtpentdec2eACP[c][e]:nad[c]P+ oxidoreductase (A-specific) (EAR14M15)
   14-methyl-trans-pentadec-2-enoyl-ACP + H+ + NADPH → 14-methyl-pentadecanoyl-ACP + NADP+  (cytosol)
   Genes: g.31207.CDS.266

102. 14-methyl-trans-pentadec-2-enoyl-ACPNAD+ oxidoreductase (A-specific) (EAR14M15x)
   14-methyl-trans-pentadec-2-enoyl-ACP + H+ + NADH → 14-methyl-pentadecanoyl-ACP + NAD+  (cytosol)
   Genes: g.31207.CDS.1283

103. 4mtpent2eACP[c][e]:nad[c]P+ oxidoreductase (A-specific) (EAR4M5)
   4-methyl-trans-pent-2-enoyl-ACP + H+ + NADPH → 4-methyl-pentanoyl-ACP + NADP+  (cytosol)
   Genes: g.31207.CDS.266

104. 4-methyl-pentanoyl-ACPmalonyl-[acyl-carrier-protein] C-acyltransferase (decarboxylating) (3OAS4M5)
   4-methyl-pentanoyl-ACP + H+ + Malonyl-[acyl-carrier protein] → 6-methyl-3-oxo-heptanoyl-ACP + acyl carrier protein + CO2  (cytosol)
   Genes: g.31207.CDS.2888 and unknown gene

105. 6-methyl-3-oxo-heptanoyl-ACPNADP+ oxidoreductase (3OAR6M7)
   6-methyl-3-oxo-heptanoyl-ACP + H+ + NADPH ⇌ 6-methyl-3-hydroxy-heptanoyl-ACP + NADP+  (cytosol)
   Genes: g.31207.CDS.2613 or g.31207.CDS.2085 or g.31207.CDS.838 or g.31207.CDS.2145 or g.31207.CDS.671 or g.31207.CDS.968 or g.31207.CDS.2407 or g.31207.CDS.265 or g.31207.CDS.941 or g.31207.CDS.3333 or g.31207.CDS.1848 or g.31207.CDS.940 or g.31207.CDS.2173

106. 4-methyl-trans-pent-2-enoyl-ACPNAD+ oxidoreductase (A-specific) (EAR4M5x)
   4-methyl-trans-pent-2-enoyl-ACP + H+ + NADH → 4-methyl-pentanoyl-ACP + NAD+  (cytosol)
   Genes: g.31207.CDS.1283

107. 6mthept2eACP[c][e]:nad[c]P+ oxidoreductase (A-specific) (EAR6M7)
   6-methyl-trans-hept-2-enoyl-ACP + H+ + NADPH → 6-methyl-heptanoyl-ACP + NADP+  (cytosol)
   Genes: g.31207.CDS.266

108. 6-methyl-heptanoyl-ACPmalonyl-[acyl-carrier-protein] C-acyltransferase (decarboxylating) (3OAS6M7)
   6-methyl-heptanoyl-ACP + H+ + Malonyl-[acyl-carrier protein] → 8-methyl-3-oxo-nonanoyl-ACP + acyl carrier protein + CO2  (cytosol)
   Genes: unknown gene and g.31207.CDS.2888

109. 8-methyl-3-oxo-nonanoyl-ACPNADP+ oxidoreductase (3OAR8M9)
   8-methyl-3-oxo-nonanoyl-ACP + H+ + NADPH ⇌ 8-methyl-3-hydroxy-nonanoyl-ACP + NADP+  (cytosol)
   Genes: g.31207.CDS.1848 or g.31207.CDS.940 or g.31207.CDS.2173 or g.31207.CDS.941 or g.31207.CDS.3333 or g.31207.CDS.2613 or g.31207.CDS.2085 or g.31207.CDS.838 or g.31207.CDS.2145 or g.31207.CDS.671 or g.31207.CDS.968 or g.31207.CDS.2407 or g.31207.CDS.265

110. 6-methyl-trans-hept-2-enoyl-ACPNAD+ oxidoreductase (A-specific) (EAR6M7x)
   6-methyl-trans-hept-2-enoyl-ACP + H+ + NADH → 6-methyl-heptanoyl-ACP + NAD+  (cytosol)
   Genes: g.31207.CDS.1283

111. 8mtnon2eACP[c][e]:nad[c]P+ oxidoreductase (A-specific) (EAR8M9)
   8-methyl-trans-non-2-enoyl-ACP + H+ + NADPH → 8-methyl-nonanoyl-ACP + NADP+  (cytosol)
   Genes: g.31207.CDS.266

112. 8-methyl-nonanoyl-ACPmalonyl-[acyl-carrier-protein] C-acyltransferase (decarboxylating) (3OAS8M9)
   8-methyl-nonanoyl-ACP + H+ + Malonyl-[acyl-carrier protein] → 10-methyl-3-oxo-undecanoyl-ACP + acyl carrier protein + CO2  (cytosol)
   Genes: g.31207.CDS.2888 and unknown gene

113. 10-methyl-3-oxo-undecanoyl-ACPNADP+ oxidoreductase (3OAR10M11)
   10-methyl-3-oxo-undecanoyl-ACP + H+ + NADPH ⇌ 10-methyl-3-hydroxy-undecanoyl-ACP + NADP+  (cytosol)
   Genes: g.31207.CDS.2173 or g.31207.CDS.940 or g.31207.CDS.1848 or g.31207.CDS.671 or g.31207.CDS.968 or g.31207.CDS.2407 or g.31207.CDS.265 or g.31207.CDS.2085 or g.31207.CDS.2613 or g.31207.CDS.838 or g.31207.CDS.2145 or g.31207.CDS.3333 or g.31207.CDS.941

114. 8-methyl-trans-non-2-enoyl-ACPNAD+ oxidoreductase (A-specific) (EAR8M9x)
   8-methyl-trans-non-2-enoyl-ACP + H+ + NADH → 8-methyl-nonanoyl-ACP + NAD+  (cytosol)
   Genes: g.31207.CDS.1283

115. 3-hydroxyacyl-CoA dehydratase (3-hydroxyisobutyryl-CoA) (ECOAH12), EC 4.2.1.17
   2-Methylprop-2-enoyl-CoA + H2O → (S)-3-Hydroxyisobutyryl-CoA  (cytosol)
   Genes: g.31207.CDS.1595 or g.31207.CDS.1629 or g.31207.CDS.980 or g.31207.CDS.1136 or g.31207.CDS.2292 or g.31207.CDS.3503

116. 2-Methylprop-2-enoyl-CoA (2-Methylbut-2-enoyl-CoA) (ECOAH9)
   2-methylcrotonoyl-CoA(4-) + H2O ⇌ (2S,3S)-3-hydroxy-2-methylbutanoyl-CoA(4-)  (cytosol)
   Genes: (g.31207.CDS.1595 or g.31207.CDS.1629 or g.31207.CDS.980 or g.31207.CDS.1136 or g.31207.CDS.3503 or g.31207.CDS.2292) or g.31207.CDS.31

117. 3-hydroxyacyl-CoA dehydrogenase (2-Methylacetoacetyl-CoA) (HACD9), EC 1.1.1.178, 1.1.1.35
   (2S,3S)-3-hydroxy-2-methylbutanoyl-CoA(4-) + NAD+ ⇌ 2-methylacetoacetyl-CoA(4-) + H+ + NADH  (cytosol)
   Genes: ((g.31207.CDS.2783 or g.31207.CDS.3253 or g.31207.CDS.31 or g.31207.CDS.2622 or g.31207.CDS.1595) and g.31207.CDS.31) or (g.31207.CDS.2783 or g.31207.CDS.31 or g.31207.CDS.3253 or g.31207.CDS.2622 or g.31207.CDS.1595)

118. fatty-acid--CoA ligase (tetradecanoate) (FACOAL140)
   ATP + CoA + tetradecanoate (n-C14:0) ⇌ AMP + Diphosphate + Tetradecanoyl-CoA (n-C14:0CoA)  (cytosol)
   Genes: g.31207.CDS.2761 or g.31207.CDS.2638 or g.31207.CDS.1339 or g.31207.CDS.1248 or g.31207.CDS.2564 or g.31207.CDS.1127 or g.31207.CDS.1322

119. fatty-acid--CoA ligase (hexadecanoate) (FACOAL160), EC 6.2.1.3
   ATP + CoA + Hexadecanoate (n-C16:0) ⇌ AMP + Palmitoyl-CoA (n-C16:0CoA) + Diphosphate  (cytosol)
   Genes: g.31207.CDS.2638 or g.31207.CDS.2761 or g.31207.CDS.1248 or g.31207.CDS.1339 or g.31207.CDS.1322 or g.31207.CDS.2564 or g.31207.CDS.1127

120. Fatty-Acid- Coenzyme A Ligase (Hexadecenoate) (FACOAL161)
   ATP + CoA + Hexadecenoate (n-C16:1) ⇌ AMP + Hexadecenoyl-CoA (n-C16:1CoA) + Diphosphate  (cytosol)
   Genes: g.31207.CDS.2761 or g.31207.CDS.2638 or g.31207.CDS.1339 or g.31207.CDS.1248 or g.31207.CDS.1322 or g.31207.CDS.2564 or g.31207.CDS.1127

121. fatty-acid--CoA ligase (octadecanoate) (FACOAL180), EC 6.2.1.3
   ATP + CoA + octadecanoate (n-C18:0) ⇌ AMP + Diphosphate + Stearoyl-CoA (n-C18:0CoA)  (cytosol)
   Genes: g.31207.CDS.1248 or g.31207.CDS.1339 or g.31207.CDS.1127 or g.31207.CDS.2564 or g.31207.CDS.1322 or g.31207.CDS.2638 or g.31207.CDS.2761

122. fatty-acid--CoA ligase (octadecenoate) (FACOAL181)
   ATP + CoA + octadecenoate (n-C18:1) ⇌ AMP + Octadecenoyl-CoA (n-C18:1CoA) + Diphosphate  (cytosol)
   Genes: g.31207.CDS.2564 or g.31207.CDS.1322 or g.31207.CDS.1127 or g.31207.CDS.1339 or g.31207.CDS.1248 or g.31207.CDS.2761 or g.31207.CDS.2638

123. fatty-acid--CoA ligase (ANTEISO15) (FACOALAI15)
   ATP + CoA + Fatty acid (Anteiso-C15:0) ⇌ fa4coa,Anteiso-C15:0 CoA Anteisopentadecanoyl-CoA + AMP + Diphosphate  (cytosol)
   Genes: g.31207.CDS.1322 or g.31207.CDS.2564 or g.31207.CDS.1127 or g.31207.CDS.1339 or g.31207.CDS.1248 or g.31207.CDS.2761 or g.31207.CDS.2638

124. fatty-acid--CoA ligase (ANTEISO17) (FACOALAI17)
   ATP + CoA + Fatty acid (Anteiso-C17:0) ⇌ fa12coa,Anteiso-C17:0 CoA Anteisoheptadecanoyl-CoA + AMP + Diphosphate  (cytosol)
   Genes: g.31207.CDS.1127 or g.31207.CDS.2564 or g.31207.CDS.1322 or g.31207.CDS.1339 or g.31207.CDS.1248 or g.31207.CDS.2761 or g.31207.CDS.2638

125. fatty-acid--CoA ligase (ISO14) (FACOALI14)
   ATP + CoA + Fatty acid (Iso-C14:0) ⇌ AMP + fa1coa,Iso-C14:0 CoA Isotetradecanoyl-CoA + Diphosphate  (cytosol)
   Genes: g.31207.CDS.2638 or g.31207.CDS.2761 or g.31207.CDS.1248 or g.31207.CDS.1339 or g.31207.CDS.2564 or g.31207.CDS.1322 or g.31207.CDS.1127

126. fatty-acid--CoA ligase (ISO15) (FACOALI15)
   ATP + CoA + Fatty acid (Iso-C15:0) ⇌ AMP + fa3coa,Iso-C15:0 CoA Isopentadecanoyl-CoA + Diphosphate  (cytosol)
   Genes: g.31207.CDS.2638 or g.31207.CDS.2761 or g.31207.CDS.1322 or g.31207.CDS.2564 or g.31207.CDS.1127 or g.31207.CDS.1248 or g.31207.CDS.1339

127. fatty-acid--CoA ligase (ISO16) (FACOALI16)
   ATP + CoA + Fatty acid (iso-C16:0) ⇌ AMP + fa6coa,Iso-C16:0 CoA Isohexadecanoyl-CoA + Diphosphate  (cytosol)
   Genes: g.31207.CDS.2761 or g.31207.CDS.2638 or g.31207.CDS.1339 or g.31207.CDS.1248 or g.31207.CDS.2564 or g.31207.CDS.1322 or g.31207.CDS.1127

128. fatty-acid--CoA ligase (ISO17) (FACOALI17)
   ATP + CoA + Fatty acid (Iso-C17:0) ⇌ AMP + fa11coa, Iso-C17:0 CoA Isoheptadecanoyl-CoA + Diphosphate  (cytosol)
   Genes: g.31207.CDS.1248 or g.31207.CDS.1339 or g.31207.CDS.2564 or g.31207.CDS.1322 or g.31207.CDS.1127 or g.31207.CDS.2638 or g.31207.CDS.2761

129. 3-hydroxyacyl-CoA dehydrogenase (acetoacetyl-CoA) (HACD1), EC 1.1.1.35
   Acetoacetyl-CoA + H+ + NADH ⇌ (S)-3-hydroxybutanoyl-CoA(4-) + NAD+  (cytosol)
   Genes: (g.31207.CDS.31 and (g.31207.CDS.2783 or g.31207.CDS.31 or g.31207.CDS.3253 or g.31207.CDS.2622 or g.31207.CDS.1595)) or (g.31207.CDS.2622 or g.31207.CDS.1595 or g.31207.CDS.2783 or g.31207.CDS.3253 or g.31207.CDS.31)

130. 3-hydroxyacyl-CoA dehydratase (3-hydroxybutanoyl-CoA) (ECOAH1), EC 4.2.1.150, 4.2.1.17, 4.2.1.55
   (S)-3-hydroxybutanoyl-CoA(4-) ⇌ crotonoyl-CoA(4-) + H2O  (cytosol)
   Genes: g.31207.CDS.1629 or g.31207.CDS.1595 or g.31207.CDS.1136 or g.31207.CDS.980 or g.31207.CDS.2292 or g.31207.CDS.3503

131. 3-hydroxyacyl-CoA dehydrogenase (3-oxohexanoyl-CoA) (HACD2), EC 1.1.1.211, 1.1.1.35
   3-Oxohexanoyl-CoA + H+ + NADH ⇌ (S)-3-Hydroxyhexanoyl-CoA + NAD+  (cytosol)
   Genes: ((g.31207.CDS.2622 or g.31207.CDS.1595 or g.31207.CDS.2783 or g.31207.CDS.31 or g.31207.CDS.3253) and g.31207.CDS.31) or (g.31207.CDS.1595 or g.31207.CDS.2622 or g.31207.CDS.3253 or g.31207.CDS.31 or g.31207.CDS.2783)

132. 3-hydroxyacyl-CoA dehydrogenase (3-oxooctanoyl-CoA) (HACD3), EC 1.1.1.211, 1.1.1.35
   3-Oxooctanoyl-CoA + H+ + NADH ⇌ (S)-3-Hydroxyoctanoyl-CoA + NAD+  (cytosol)
   Genes: (g.31207.CDS.31 and (g.31207.CDS.31 or g.31207.CDS.3253 or g.31207.CDS.2783 or g.31207.CDS.1595 or g.31207.CDS.2622)) or (g.31207.CDS.2783 or g.31207.CDS.31 or g.31207.CDS.3253 or g.31207.CDS.2622 or g.31207.CDS.1595)

133. 3-hydroxyacyl-CoA dehydratase (3-hydroxyoctanoyl-CoA) (ECOAH3), EC 4.2.1.17, 4.2.1.74
   (S)-3-Hydroxyoctanoyl-CoA ⇌ H2O + trans-Oct-2-enoyl-CoA  (cytosol)
   Genes: g.31207.CDS.980 or g.31207.CDS.1136 or g.31207.CDS.1629 or g.31207.CDS.1595 or g.31207.CDS.2292 or g.31207.CDS.3503

134. acyl-CoA dehydrogenase (octanoyl-CoA), reversed (ACOAD3rev)
   H+ + NADH + trans-Oct-2-enoyl-CoA → NAD+ + Octanoyl-CoA (n-C8:0CoA)  (cytosol)
   Genes: g.31207.CDS.2442 or g.31207.CDS.2850 or g.31207.CDS.4 or g.31207.CDS.3204 or g.31207.CDS.1792 or g.31207.CDS.1925 or g.31207.CDS.574 or g.31207.CDS.3644 or g.31207.CDS.680

135. 3-hydroxyacyl-CoA dehydrogenase (3-oxodecanoyl-CoA) (HACD4), EC 1.1.1.211, 1.1.1.35
   3-Oxodecanoyl-CoA + H+ + NADH ⇌ (S)-3-Hydroxydecanoyl-CoA + NAD+  (cytosol)
   Genes: (g.31207.CDS.31 and (g.31207.CDS.1595 or g.31207.CDS.2622 or g.31207.CDS.31 or g.31207.CDS.3253 or g.31207.CDS.2783)) or (g.31207.CDS.1595 or g.31207.CDS.2622 or g.31207.CDS.3253 or g.31207.CDS.31 or g.31207.CDS.2783)

136. 3-hydroxyacyl-CoA dehydratase (3-hydroxydecanoyl-CoA) (ECOAH4), EC 4.2.1.17, 4.2.1.74
   (S)-3-Hydroxydecanoyl-CoA ⇌ trans-Dec-2-enoyl-CoA + H2O  (cytosol)
   Genes: g.31207.CDS.2292 or g.31207.CDS.3503 or g.31207.CDS.980 or g.31207.CDS.1136 or g.31207.CDS.1629 or g.31207.CDS.1595

137. acyl-CoA dehydrogenase (decanoyl-CoA), reversed (ACOAD4rev)
   trans-Dec-2-enoyl-CoA + H+ + NADH → Decanoyl-CoA (n-C10:0CoA) + NAD+  (cytosol)
   Genes: g.31207.CDS.2442 or g.31207.CDS.3204 or g.31207.CDS.1792 or g.31207.CDS.2850 or g.31207.CDS.4 or g.31207.CDS.1925 or g.31207.CDS.3644 or g.31207.CDS.574 or g.31207.CDS.680

138. 3-hydroxyacyl-CoA dehydrogenase (3-oxododecanoyl-CoA) (HACD5), EC 1.1.1.211, 1.1.1.35
   3-Oxododecanoyl-CoA + H+ + NADH ⇌ (S)-3-Hydroxydodecanoyl-CoA + NAD+  (cytosol)
   Genes: ((g.31207.CDS.3253 or g.31207.CDS.31 or g.31207.CDS.2783 or g.31207.CDS.1595 or g.31207.CDS.2622) and g.31207.CDS.31) or (g.31207.CDS.31 or g.31207.CDS.3253 or g.31207.CDS.2783 or g.31207.CDS.1595 or g.31207.CDS.2622)

139. 3-hydroxyacyl-CoA dehydratase (3-hydroxydodecanoyl-CoA) (ECOAH5), EC 4.2.1.17, 4.2.1.74
   (S)-3-Hydroxydodecanoyl-CoA ⇌ trans-Dodec-2-enoyl-CoA + H2O  (cytosol)
   Genes: g.31207.CDS.1136 or g.31207.CDS.980 or g.31207.CDS.1595 or g.31207.CDS.1629 or g.31207.CDS.2292 or g.31207.CDS.3503

140. acyl-CoA dehydrogenase (dodecanoyl-CoA), reversed (ACOAD5rev)
   trans-Dodec-2-enoyl-CoA + H+ + NADH → Dodecanoyl-CoA (n-C12:0CoA) + NAD+  (cytosol)
   Genes: g.31207.CDS.4 or g.31207.CDS.2850 or g.31207.CDS.1792 or g.31207.CDS.3204 or g.31207.CDS.2442 or g.31207.CDS.3644 or g.31207.CDS.574 or g.31207.CDS.680 or g.31207.CDS.1925

141. 3-hydroxyacyl-CoA dehydrogenase (3-oxotetradecanoyl-CoA) (HACD6), EC 1.1.1.211, 1.1.1.35
   3-Oxotetradecanoyl-CoA + H+ + NADH ⇌ (S)-3-Hydroxytetradecanoyl-CoA + NAD+  (cytosol)
   Genes: ((g.31207.CDS.1595 or g.31207.CDS.2622 or g.31207.CDS.3253 or g.31207.CDS.31 or g.31207.CDS.2783) and g.31207.CDS.31) or (g.31207.CDS.2622 or g.31207.CDS.1595 or g.31207.CDS.2783 or g.31207.CDS.3253 or g.31207.CDS.31)

142. 3-hydroxyacyl-CoA dehydratase (3-hydroxytetradecanoyl-CoA) (ECOAH6), EC 4.2.1.17, 4.2.1.74
   (S)-3-Hydroxytetradecanoyl-CoA ⇌ H2O + trans-Tetradec-2-enoyl-CoA  (cytosol)
   Genes: g.31207.CDS.1136 or g.31207.CDS.980 or g.31207.CDS.1629 or g.31207.CDS.1595 or g.31207.CDS.2292 or g.31207.CDS.3503

143. acyl-CoA dehydrogenase (tetradecanoyl-CoA), reversed (ACOAD6rev)
   H+ + NADH + trans-Tetradec-2-enoyl-CoA → NAD+ + Tetradecanoyl-CoA (n-C14:0CoA)  (cytosol)
   Genes: g.31207.CDS.2442 or g.31207.CDS.1792 or g.31207.CDS.3204 or g.31207.CDS.4 or g.31207.CDS.2850 or g.31207.CDS.1925 or g.31207.CDS.3644 or g.31207.CDS.680 or g.31207.CDS.574

144. 3-hydroxyacyl-CoA dehydrogenase (3-oxohexadecanoyl-CoA) (HACD7), EC 1.1.1.211, 1.1.1.35
   3-oxopalmitoyl-CoA(4-) + H+ + NADH ⇌ (S)-3-Hydroxyhexadecanoyl-CoA + NAD+  (cytosol)
   Genes: ((g.31207.CDS.3253 or g.31207.CDS.31 or g.31207.CDS.2783 or g.31207.CDS.1595 or g.31207.CDS.2622) and g.31207.CDS.31) or (g.31207.CDS.1595 or g.31207.CDS.2622 or g.31207.CDS.3253 or g.31207.CDS.31 or g.31207.CDS.2783)

145. 3-hydroxyacyl-CoA dehydratase (3-hydroxyhexadecanoyl-CoA) (ECOAH7), EC 4.2.1.17, 4.2.1.74
   (S)-3-Hydroxyhexadecanoyl-CoA ⇌ H2O + trans-Hexadec-2-enoyl-CoA  (cytosol)
   Genes: g.31207.CDS.3503 or g.31207.CDS.2292 or g.31207.CDS.1595 or g.31207.CDS.1629 or g.31207.CDS.980 or g.31207.CDS.1136

146. acyl-CoA dehydrogenase (hexadecanoyl-CoA), irreversible (ACOAD7i)
   H+ + trans-Hexadec-2-enoyl-CoA + NADH → NAD+ + Palmitoyl-CoA (n-C16:0CoA)  (cytosol)
   Genes: g.31207.CDS.1792 or g.31207.CDS.3204 or g.31207.CDS.4 or g.31207.CDS.2850 or g.31207.CDS.2442 or g.31207.CDS.574 or g.31207.CDS.3644 or g.31207.CDS.680 or g.31207.CDS.1925

147. 3-hydroxyadipyl-CoA dehydrogenase (NADH) (HADPCOADH3), EC 1.1.1.157, 1.1.1.35
   (3S)-3-Hydroxyadipyl-CoA + NAD+ → H+ + NADH + 3-Oxoadipyl-CoA  (cytosol)
   Genes: ((g.31207.CDS.2622 or g.31207.CDS.1595 or g.31207.CDS.2783 or g.31207.CDS.31 or g.31207.CDS.3253) and g.31207.CDS.31) or (g.31207.CDS.1595 or g.31207.CDS.2622 or g.31207.CDS.3253 or g.31207.CDS.31 or g.31207.CDS.2783)

148. beta-ketoacyl-ACP synthase (KAS14), EC 2.3.1.-, 2.3.1.179, 2.3.1.180
   Acetyl-ACP + H+ + Malonyl-[acyl-carrier protein] → acyl carrier protein + Acetoacetyl-ACP + CO2  (cytosol)
   Genes: (g.31207.CDS.2888 and unknown gene) or g.31207.CDS.942

149. 3-oxoacyl-[acyl-carrier-protein] reductase (n-C4:0) (3OAR40), EC 1.1.1.100
   Acetoacetyl-ACP + H+ + NADPH ⇌ (3R)-3-Hydroxyacyl-[acyl-carrier protein] + NADP+  (cytosol)
   Genes: g.31207.CDS.2613 or g.31207.CDS.838 or g.31207.CDS.2085 or g.31207.CDS.2145 or g.31207.CDS.671 or g.31207.CDS.968 or g.31207.CDS.2407 or g.31207.CDS.265 or g.31207.CDS.941 or g.31207.CDS.3333 or g.31207.CDS.1848 or g.31207.CDS.2173 or g.31207.CDS.940

150. 3-hydroxyacyl-[acyl-carrier-protein] dehydratase (n-C4:0) (3HAD40), EC 4.2.1.58
   (3R)-3-Hydroxyacyl-[acyl-carrier protein] → But-2-enoyl-[acyl-carrier protein] + H2O  (cytosol)

151. enoyl-[acyl-carrier-protein] reductase (NADH) (n-C4:0) (EAR40x), EC 2.3.1.-
   But-2-enoyl-[acyl-carrier protein] + H+ + NADH → Butyryl-ACP (n-C4:0ACP) + NAD+  (cytosol)
   Genes: g.31207.CDS.1283

152. 3-oxoacyl-[acyl-carrier-protein] synthase (n-C6:0) (3OAS60), EC 2.3.1.86
   Butyryl-ACP (n-C4:0ACP) + H+ + Malonyl-[acyl-carrier protein] → 3-Oxohexanoyl-[acyl-carrier protein] + acyl carrier protein + CO2  (cytosol)
   Genes: (unknown gene and g.31207.CDS.2888) or g.31207.CDS.942

153. 3-oxoacyl-[acyl-carrier-protein] reductase (n-C6:0) (3OAR60), EC 1.1.1.100, 2.3.1.-, 2.3.1.85
   3-Oxohexanoyl-[acyl-carrier protein] + H+ + NADPH ⇌ (R)-3-Hydroxyhexanoyl-[acyl-carrier protein] + NADP+  (cytosol)
   Genes: g.31207.CDS.941 or g.31207.CDS.3333 or g.31207.CDS.2145 or g.31207.CDS.2613 or g.31207.CDS.2085 or g.31207.CDS.838 or g.31207.CDS.2407 or g.31207.CDS.265 or g.31207.CDS.671 or g.31207.CDS.968 or g.31207.CDS.1848 or g.31207.CDS.940 or g.31207.CDS.2173

154. 3-hydroxyacyl-[acyl-carrier-protein] dehydratase (n-C6:0) (3HAD60), EC 2.3.1.-, 2.3.1.85, 2.3.1.86
   (R)-3-Hydroxyhexanoyl-[acyl-carrier protein] → H2O + trans-Hex-2-enoyl-[acyl-carrier protein]  (cytosol)

155. enoyl-[acyl-carrier-protein] reductase (NADH) (n-C6:0) (EAR60x), EC 2.3.1.-
   H+ + NADH + trans-Hex-2-enoyl-[acyl-carrier protein] → Hexanoyl-ACP (n-C6:0ACP) + NAD+  (cytosol)
   Genes: g.31207.CDS.1283

156. 3-oxoacyl-[acyl-carrier-protein] synthase (n-C8:0) (3OAS80), EC 2.3.1.86
   H+ + Hexanoyl-ACP (n-C6:0ACP) + Malonyl-[acyl-carrier protein] → 3-Oxooctanoyl-[acyl-carrier protein] + acyl carrier protein + CO2  (cytosol)
   Genes: (unknown gene and g.31207.CDS.2888) or g.31207.CDS.942

157. 3-oxoacyl-[acyl-carrier-protein] reductase (n-C8:0) (3OAR80), EC 1.1.1.100, 2.3.1.-, 2.3.1.85
   3-Oxooctanoyl-[acyl-carrier protein] + H+ + NADPH ⇌ (R)-3-Hydroxyoctanoyl-[acyl-carrier protein] + NADP+  (cytosol)
   Genes: g.31207.CDS.1848 or g.31207.CDS.940 or g.31207.CDS.2173 or g.31207.CDS.2145 or g.31207.CDS.2613 or g.31207.CDS.838 or g.31207.CDS.2085 or g.31207.CDS.2407 or g.31207.CDS.265 or g.31207.CDS.671 or g.31207.CDS.968 or g.31207.CDS.941 or g.31207.CDS.3333

158. 3-hydroxyacyl-[acyl-carrier-protein] dehydratase (n-C8:0) (3HAD80), EC 2.3.1.-, 2.3.1.85, 2.3.1.86
   (R)-3-Hydroxyoctanoyl-[acyl-carrier protein] → H2O + trans-Oct-2-enoyl-[acyl-carrier protein]  (cytosol)

159. enoyl-[acyl-carrier-protein] reductase (NADH) (n-C8:0) (EAR80x), EC 2.3.1.-
   H+ + NADH + trans-Oct-2-enoyl-[acyl-carrier protein] → NAD+ + Octanoyl-ACP (n-C8:0ACP)  (cytosol)
   Genes: g.31207.CDS.1283

160. 3-oxoacyl-[acyl-carrier-protein] synthase (n-C10:0) (3OAS100), EC 2.3.1.86
   H+ + Malonyl-[acyl-carrier protein] + Octanoyl-ACP (n-C8:0ACP) → 3-Oxodecanoyl-[acyl-carrier protein] + acyl carrier protein + CO2  (cytosol)
   Genes: (g.31207.CDS.2888 and unknown gene) or g.31207.CDS.942

161. 3-oxoacyl-[acyl-carrier-protein] reductase (n-C10:0) (3OAR100), EC 1.1.1.100, 2.3.1.-, 2.3.1.85
   3-Oxodecanoyl-[acyl-carrier protein] + H+ + NADPH ⇌ (R)-3-Hydroxydecanoyl-[acyl-carrier protein] + NADP+  (cytosol)
   Genes: g.31207.CDS.2085 or g.31207.CDS.2613 or g.31207.CDS.838 or g.31207.CDS.2145 or g.31207.CDS.671 or g.31207.CDS.968 or g.31207.CDS.2407 or g.31207.CDS.265 or g.31207.CDS.941 or g.31207.CDS.3333 or g.31207.CDS.1848 or g.31207.CDS.940 or g.31207.CDS.2173

162. 3-hydroxyacyl-[acyl-carrier-protein] dehydratase (n-C10:0) (3HAD100), EC 2.3.1.-, 2.3.1.85, 2.3.1.86
   (R)-3-Hydroxydecanoyl-[acyl-carrier protein] → H2O + trans-Dec-2-enoyl-[acyl-carrier protein]  (cytosol)

163. enoyl-[acyl-carrier-protein] reductase (NADH) (n-C10:0) (EAR100x), EC 2.3.1.-
   H+ + NADH + trans-Dec-2-enoyl-[acyl-carrier protein] → Decanoyl-ACP (n-C10:0ACP) + NAD+  (cytosol)
   Genes: g.31207.CDS.1283

164. 3-oxoacyl-[acyl-carrier-protein] synthase (n-C12:0) (3OAS120), EC 2.3.1.86
   Decanoyl-ACP (n-C10:0ACP) + H+ + Malonyl-[acyl-carrier protein] → 3-Oxododecanoyl-[acyl-carrier protein] + acyl carrier protein + CO2  (cytosol)
   Genes: (g.31207.CDS.2888 and unknown gene) or g.31207.CDS.942

165. 3-oxoacyl-[acyl-carrier-protein] reductase (n-C12:0) (3OAR120), EC 1.1.1.100, 2.3.1.-, 2.3.1.85
   3-Oxododecanoyl-[acyl-carrier protein] + H+ + NADPH ⇌ (R)-3-Hydroxydodecanoyl-[acyl-carrier protein] + NADP+  (cytosol)
   Genes: g.31207.CDS.838 or g.31207.CDS.2613 or g.31207.CDS.2085 or g.31207.CDS.2145 or g.31207.CDS.968 or g.31207.CDS.671 or g.31207.CDS.265 or g.31207.CDS.2407 or g.31207.CDS.941 or g.31207.CDS.3333 or g.31207.CDS.1848 or g.31207.CDS.2173 or g.31207.CDS.940

166. 3-hydroxyacyl-[acyl-carrier-protein] dehydratase (n-C12:0) (3HAD120), EC 2.3.1.-, 2.3.1.85, 2.3.1.86
   (R)-3-Hydroxydodecanoyl-[acyl-carrier protein] → H2O + trans-Dodec-2-enoyl-[acyl-carrier protein]  (cytosol)

167. enoyl-[acyl-carrier-protein] reductase (NADH) (n-C12:0) (EAR120x), EC 2.3.1.-
   H+ + NADH + trans-Dodec-2-enoyl-[acyl-carrier protein] → Dodecanoyl-ACP (n-C12:0ACP) + NAD+  (cytosol)
   Genes: g.31207.CDS.1283

168. enoyl-[acyl-carrier-protein] reductase (NADPH) (n-C12:0) (EAR120y), EC 2.3.1.86
   H+ + NADPH + trans-Dodec-2-enoyl-[acyl-carrier protein] → Dodecanoyl-ACP (n-C12:0ACP) + NADP+  (cytosol)
   Genes: g.31207.CDS.266

169. enoyl-[acyl-carrier-protein] reductase (NADPH) (n-C10:0) (EAR100y), EC 2.3.1.86
   H+ + NADPH + trans-Dec-2-enoyl-[acyl-carrier protein] → Decanoyl-ACP (n-C10:0ACP) + NADP+  (cytosol)
   Genes: g.31207.CDS.266

170. enoyl-[acyl-carrier-protein] reductase (NADPH) (n-C8:0) (EAR80y), EC 2.3.1.86
   H+ + NADPH + trans-Oct-2-enoyl-[acyl-carrier protein] → NADP+ + Octanoyl-ACP (n-C8:0ACP)  (cytosol)
   Genes: g.31207.CDS.266

171. enoyl-[acyl-carrier-protein] reductase (NADPH) (n-C6:0) (EAR60y), EC 2.3.1.86
   H+ + NADPH + trans-Hex-2-enoyl-[acyl-carrier protein] → Hexanoyl-ACP (n-C6:0ACP) + NADP+  (cytosol)
   Genes: g.31207.CDS.266

172. enoyl-[acyl-carrier-protein] reductase (NADPH) (n-C4:0) (EAR40y), EC 2.3.1.86
   But-2-enoyl-[acyl-carrier protein] + H+ + NADPH → Butyryl-ACP (n-C4:0ACP) + NADP+  (cytosol)
   Genes: g.31207.CDS.266